# Oxidative phosphorylation - Streptomyces sp. CdTB01
KEGG pathway scx00190
Organism: Streptomyces sp. CdTB01 (Prokaryotes > Bacteria > Actinomycetota > Streptomyces)
The steps and any description are KEGG's general ones. This genome's genes are matched to them by orthology.
Class: Metabolism > Energy metabolism

[Reactions]
- Succinate + Quinone => Fumarate + Hydroquinone. Quinone + Succinate <=> Hydroquinone + Fumarate (R02164, EC 1.3.5.1). Catalysed by succinate dehydrogenase flavoprotein subunit: sdhA (AS200_07725), sdhA (AS200_18355), AS200_19435; succinate dehydrogenase iron-sulfur subunit: AS200_07720, AS200_18360, AS200_19440; succinate dehydrogenase cytochrome b subunit: AS200_07730, AS200_19425; succinate dehydrogenase membrane anchor subunit: AS200_19430.
- Ubiquinone + NADH + H+ => Ubiquinol + NAD+. Ubiquinone + NADH + H+ + 4 H+ <=> Ubiquinol + NAD+ + 4 H+ (R11945, EC 7.1.1.2). Catalysed by NADH-quinone oxidoreductase subunit A: AS200_20750, AS200_20950; NADH-quinone oxidoreductase subunit B: AS200_20745, AS200_20945; NADH-quinone oxidoreductase subunit C: AS200_20740, AS200_20940; NADH-quinone oxidoreductase subunit D: AS200_20935, AS200_21735; NADH-quinone oxidoreductase subunit E: AS200_20930; NADH-quinone oxidoreductase subunit F: AS200_10350, AS200_20925; NADH-quinone oxidoreductase subunit G: AS200_20920; NADH-quinone oxidoreductase subunit H: AS200_20735, AS200_20915; NADH-quinone oxidoreductase subunit I: AS200_20730, AS200_20910; NADH-quinone oxidoreductase subunit J: AS200_20725, AS200_20905; NADH-quinone oxidoreductase subunit K: AS200_20720, AS200_20900; NADH-quinone oxidoreductase subunit L: AS200_20715, AS200_20895; NADH-quinone oxidoreductase subunit M: AS200_20710, AS200_20890; NADH-quinone oxidoreductase subunit N: AS200_20705, AS200_20885.

[Other genes on the map]
- AS200_01525: pyridine nucleotide-disulfide oxidoreductase [K03885; EC 1.6.5.9]
- AS200_10705: NADH dehydrogenase [K03885; EC 1.6.5.9]
- AS200_24550: NADH dehydrogenase [K03885; EC 1.6.5.9]
- AS200_26915: NADH dehydrogenase [K03885; EC 1.6.5.9]
- AS200_41070: NADH dehydrogenase [K03885; EC 1.6.5.9]
- AS200_14855: cytochrome B6 [K00412]
- AS200_32155: ubiquinol-cytochrome C reductase [K03890; EC 7.1.1.8]
- AS200_32160: ubiquinol-cytochrome c reductase cytochrome b subunit [K03891; EC 7.1.1.8]
- AS200_32835: ubiquinol-cytochrome c reductase cytochrome b subunit [K03891; EC 7.1.1.8]
- AS200_40230: ubiquinol-cytochrome c reductase cytochrome b subunit [K03891; EC 7.1.1.8]
- AS200_32150: cystathionine beta-lyase [K03889; EC 7.1.1.8]
- AS200_33460: protoheme IX farnesyltransferase [K02257; EC 2.5.1.141]
- AS200_32130: cytochrome C oxidase subunit IV [K27109; EC 7.1.1.9]
- AS200_32145: cytochrome B [K02276; EC 7.1.1.9]
- AS200_05075: cytochrome ubiquinol oxidase subunit I [K02274; EC 7.1.1.9]
- AS200_05955: cytochrome ubiquinol oxidase subunit I [K02274; EC 7.1.1.9]
- AS200_32125: cytochrome ubiquinol oxidase subunit I [K02274; EC 7.1.1.9]
- AS200_40220: cytochrome ubiquinol oxidase subunit I [K02274; EC 7.1.1.9]
- AS200_32120: cytochrome C oxidase subunit II [K02275; EC 7.1.1.9]
- AS200_33475: cytochrome B [K02259; EC 1.17.99.9]
- AS200_23705: cytochrome BD ubiquinol oxidase subunit I [K00425; EC 7.1.1.7]
- AS200_23710: cytochrome C oxidase assembly protein [K00426; EC 7.1.1.7]
- AS200_16635: ATP synthase subunit alpha [K02111; EC 7.1.2.2, 7.2.2.1]
- AS200_16625: ATP synthase subunit beta [K02112; EC 7.1.2.2, 7.2.2.1]
- AS200_16630: ATP synthase F0F1 subunit gamma [K02115]
- AS200_16640: ATP synthase F0F1 subunit delta [K02113]
- AS200_16620: ATP synthase subunit epsilon [K02114]
- AS200_16655: ATP synthase F0F1 subunit A [K02108]
- AS200_16645: ATP synthase F0F1 subunit B [K02109]
- AS200_16650: ATP synthase subunit C [K02110]
- AS200_40010: ATPase [K02117; EC 7.1.2.2, 7.2.2.1]
- AS200_40015: ATP synthase subunit B [K02118]
- AS200_39990: ATPase [K02123]
- AS200_39995: ATPase [K02124]
- AS200_21820: inorganic pyrophosphatase [K01507; EC 3.6.1.1]
- AS200_41790: inorganic pyrophosphatase [K01507; EC 3.6.1.1]
- AS200_24700: polyphosphate kinase [K00937; EC 2.7.4.1]
- AS200_17435: polyphosphate kinase [K22468; EC 2.7.4.34]
- AS200_40105: polyphosphate kinase [K22468; EC 2.7.4.34]

[Modules complete in this genome]
- NADH:quinone oxidoreductase, prokaryotes (M00144)
- Succinate dehydrogenase, prokaryotes (M00149)
- Cytochrome bc1 complex respiratory unit (M00151)
- Cytochrome c oxidase, prokaryotes (M00155)
- F-type ATPase, prokaryotes and chloroplasts (M00157)
